C4 photosynthetic carbon assimilation cycle, NADP-ME type in Escherichia coli str. K-12 substr. MG1655
Subsystem of iJO1366 (benit005/ADI_pathway), a genome-scale metabolic model of Escherichia coli str. K-12 substr. MG1655. It holds 2 reactions.
The model file names no subsystems; reactions are grouped by the subsystem or pathway that their identifiers have in BiGG, VMH, KEGG or MetaCyc, so a group may be only a fragment of its pathway.

Boundary reactions, extracellular space, leaves the system: L-Malate; Pyruvate.